Lysine biosynthesis - Burkholderia thailandensis E444
KEGG pathway btj00300
Organism: Burkholderia thailandensis E444 (Prokaryotes > Bacteria > Betaproteobacteria > Burkholderia)
Genes are placed on KEGG's reference pathway by orthology. The organism may not use every step.
Class: Metabolism > Amino acid metabolism

## Lysine biosynthesis, succinyl-DAP pathway, aspartate => lysine (module M00016, complete in this genome)
(1) L-Aspartate => 4-Phospho-L-aspartate. ATP + L-Aspartate <=> ADP + 4-Phospho-L-aspartate (R00480, EC 2.7.2.4). Catalysed by aspartate kinase: BTJ_389.
(2) 4-Phospho-L-aspartate => L-Aspartate 4-semialdehyde. L-Aspartate 4-semialdehyde + Orthophosphate + NADP+ <=> 4-Phospho-L-aspartate + NADPH + H+ (R02291, EC 1.2.1.11). Catalysed by aspartate-semialdehyde dehydrogenase: asd (BTJ_4999).
(3) L-Aspartate 4-semialdehyde => (2S,4S)-4-Hydroxy-2,3,4,5-tetrahydrodipicolinate. L-Aspartate 4-semialdehyde + Pyruvate <=> (2S,4S)-4-Hydroxy-2,3,4,5-tetrahydrodipicolinate + H2O (R10147, EC 4.3.3.7). Catalysed by 4-hydroxy-tetrahydrodipicolinate synthase: dapA (BTJ_2141), BTJ_1620, dapA (BTJ_311).
(4) (2S,4S)-4-Hydroxy-2,3,4,5-tetrahydrodipicolinate => 2,3,4,5-Tetrahydrodipicolinate. 2,3,4,5-Tetrahydrodipicolinate + NAD+ + H2O <=> (2S,4S)-4-Hydroxy-2,3,4,5-tetrahydrodipicolinate + NADH + H+ (R04198, EC 1.17.1.8). Catalysed by 4-hydroxy-tetrahydrodipicolinate reductase: dapB (BTJ_2971). Alternatively: 2,3,4,5-Tetrahydrodipicolinate + NADP+ + H2O <=> (2S,4S)-4-Hydroxy-2,3,4,5-tetrahydrodipicolinate + NADPH + H+ (R04199, EC 1.17.1.8). Catalysed by 4-hydroxy-tetrahydrodipicolinate reductase: dapB.
(5) 2,3,4,5-Tetrahydrodipicolinate => N-Succinyl-2-L-amino-6-oxoheptanedioate. Succinyl-CoA + 2,3,4,5-Tetrahydrodipicolinate + H2O <=> CoA + N-Succinyl-2-L-amino-6-oxoheptanedioate (R04365, EC 2.3.1.117). Catalysed by 2,3,4,5-tetrahydropyridine-2,6-dicarboxylate N-succinyltransferase: dapD (BTJ_461).
(6) N-Succinyl-2-L-amino-6-oxoheptanedioate <=> N-Succinyl-LL-2,6-diaminoheptanedioate. N-Succinyl-LL-2,6-diaminoheptanedioate + 2-Oxoglutarate <=> N-Succinyl-2-L-amino-6-oxoheptanedioate + L-Glutamate (R04475, EC 2.6.1.17). Catalysed by acetylornithine/N-succinyldiaminopimelate aminotransferase: argD (BTJ_1630); N-succinyldiaminopimelate aminotransferase: dapC (BTJ_462).
(7) N-Succinyl-LL-2,6-diaminoheptanedioate => LL-2,6-Diaminoheptanedioate. N-Succinyl-LL-2,6-diaminoheptanedioate + H2O <=> Succinate + LL-2,6-Diaminoheptanedioate (R02734, EC 3.5.1.18). Catalysed by succinyl-diaminopimelate desuccinylase: dapE (BTJ_459).
(8) LL-2,6-Diaminoheptanedioate <=> meso-2,6-Diaminoheptanedioate (R02735, EC 5.1.1.7). Catalysed by diaminopimelate epimerase: dapF (BTJ_2288).
(9) meso-2,6-Diaminoheptanedioate => L-Lysine. meso-2,6-Diaminoheptanedioate <=> L-Lysine + CO2 (R00451, EC 4.1.1.20). Catalysed by diaminopimelate decarboxylase: BTJ_4033, lysA (BTJ_2731).

## Further reactions
- 2-Oxoadipate <=> L-2-Aminoadipate. L-2-Aminoadipate + 2-Oxoglutarate <=> 2-Oxoadipate + L-Glutamate (R01939, EC 2.6.1.39). Catalysed by 2-aminoadipate transaminase: BTJ_1461, BTJ_5217.
- meso-2,6-Diaminoheptanedioate => UDP-N-acetylmuramoyl-L-alanyl-gamma-D-glutamyl-meso-2,6-diaminopimelate. ATP + UDP-N-acetylmuramoyl-L-alanyl-D-glutamate + meso-2,6-Diaminoheptanedioate <=> ADP + Orthophosphate + UDP-N-acetylmuramoyl-L-alanyl-gamma-D-glutamyl-meso-2,6-diaminopimelate (R02788, EC 6.3.2.13). Catalysed by UDP-N-acetylmuramoyl-L-alanyl-D-glutamate--2,6-diaminopimelate ligase: murE (BTJ_2880).
- UDP-N-acetylmuramoyl-L-alanyl-gamma-D-glutamyl-meso-2,6-diaminopimelate => UDP-N-acetylmuramoyl-L-alanyl-D-glutamyl-6-carboxy-L-lysyl-D-alanyl-D-alanine. ATP + UDP-N-acetylmuramoyl-L-alanyl-gamma-D-glutamyl-meso-2,6-diaminopimelate + D-Alanyl-D-alanine <=> ADP + Orthophosphate + UDP-N-acetylmuramoyl-L-alanyl-D-glutamyl-6-carboxy-L-lysyl-D-alanyl-D-alanine (R04617, EC 6.3.2.10). Catalysed by UDP-N-acetylmuramoyl-tripeptide--D-alanyl-D-alanine ligase: murF (BTJ_2881).
- L-Homoserine <=> L-Aspartate 4-semialdehyde. L-Homoserine + NAD+ <=> L-Aspartate 4-semialdehyde + NADH + H+ (R01773, EC 1.1.1.3). Catalysed by homoserine dehydrogenase: BTJ_636.
- L-Homoserine <=> L-Aspartate 4-semialdehyde. L-Homoserine + NADP+ <=> L-Aspartate 4-semialdehyde + NADPH + H+ (R01775, EC 1.1.1.3). Catalysed by homoserine dehydrogenase: BTJ_636.

## Modules complete in this genome
- Lysine biosynthesis, succinyl-DAP pathway, aspartate => lysine (M00016)
